One subsystem of 419015.54 (emmamglass/ProbioticsAndWomensHealth), a genome-scale metabolic model of Alloscardovia omnicolens: 11 reactions and 10 genes.
The model file names no subsystems; reactions are grouped by the subsystem or pathway that their identifiers have in BiGG, VMH, KEGG or MetaCyc, so a group may be only a fragment of its pathway.
Gene identifiers with a prefix, such as tth:TT_C0815, appear to be sequence matches in KEGG and can belong to other species.

- ps_BS + H+ ⇌ Phosphatidylethanolamine + CO2 in the cytosol. Phsophatidyl-L-serine carboxy-lyase (EC 4.1.1.65), encoded by tth:TT_C0815.
- CDP-diacylglycerol + Phosphatidylglycerol ⇌ Cardiolipin + CMP + H+ in the cytosol. Cdp-Diacylglycerol:Phosphatidylglycerol 3-Phosphatidyltransferase (EC 2.7.8.-), encoded by sij:SCIP_0709 or frp:AX769_01730.
- 2 Phosphatidylglycerol ⇌ Glycerol + Cardiolipin in the cytosol. cardiolipin synthase (EC 2.7.8.-), encoded by rix:RO1_27020 or caba:SBC2_45820.
- Phosphatidylglycerophosphate + H2O ⇌ Phosphate + Phosphatidylglycerol in the cytosol. Phosphatidylglycerophosphate phosphohydrolase (EC 3.1.3.27), encoded by pit:PIN17_A0288.
- H2O + Phosphatidylglycerol ⇌ H+ + Glycerol-3-phosphate + 1,2-Diacyl-sn-glycerol in the cytosol. Phosphatidylglycerol Cholinephosphohydrolase, no gene assigned.
- Glycerol-3-phosphate + CDP-diacylglycerol ⇌ CMP + H+ + Phosphatidylglycerophosphate in the cytosol. CDPdiacylglycerol:sn-glycerol-3-phosphate 3-phosphatidyltransferase (EC 2.7.8.5), encoded by bad:BAD_0801 or sij:SCIP_0777.
- NAD + Glycerol-3-phosphate ⇌ NADH + H+ + Glycerone-phosphate in the cytosol. 1.1.1.8-RXN (EC 1.1.1.94), encoded by bang:BBAG_0165.
- NADP + Glycerol-3-phosphate ⇌ NADPH + H+ + Glycerone-phosphate in the cytosol. Glycerol-3-Phosphate Dehydrogenase (Nad(P)+)-(Nadp) (EC 1.1.1.94), encoded by bang:BBAG_0165.
- CTP + Glycerol-3-phosphate ⇌ PPi + CDPglycerol in the cytosol. CTP:sn-glycerol-3-phosphate cytidylyltransferase (EC 2.7.7.39), no gene assigned.
- 1,2-Diacyl-sn-glycerol + CTP ⇌ H+ + CDP + 1,2-diacyl-sn-glycerol 3-phosphate in the cytosol. CTP:1,2-diacyl-sn-glycerol 3-phosphotransferase (EC 2.7.1.174), no gene assigned.
- CTP + 1,2-diacyl-sn-glycerol 3-phosphate ⇌ PPi + CDP-diacylglycerol in the cytosol. CTP:phosphatidate cytidyltransferase (EC 2.7.7.41), encoded by pdo:PSDT_0781.

Genes: sij:SCIP_0709, frp:AX769_01730, tth:TT_C0815, pit:PIN17_A0288, rix:RO1_27020, caba:SBC2_45820, pdo:PSDT_0781, bad:BAD_0801, sij:SCIP_0777, bang:BBAG_0165

Subsystem: Glycerophospholipid metabolism